One subsystem of 16bestgem Ectocarpus sp7, a genome-scale metabolic model of Ectocarpus: 6 reactions and 40 genes.

1. 2,3,4-saturated fatty acyl-CoA synthetase
   a 2,3,4-saturated fatty acid + CoA + ATP → a 2,3,4-saturated fatty acyl CoA + diphosphate + AMP  (cytosol)
   Genes: (Ec_03_003710_1 and Ec_03_003740_1 and Ec_00_002940_1 and Ec_03_003740_2) or (Ec_03_003740_1 and Ec_00_002940_1 and Ec_03_003740_2) or (Ec_01_001560_1) or (Ec_12_008720_1) or (Ec_00_002940_1) or (Ec_03_003740_1 and Ec_03_003740_2) or (Ec_26_002720_1) or (Ec_03_003710_1) or (Ec_02_006430_1)

2. acyl CoA dehydrogenase
   a 2,3,4-saturated fatty acyl CoA + an oxidized electron-transfer flavoprotein + H+ → a (2E)-2-enoyl-CoA + a reduced electron-transfer flavoprotein  (cytosol)
   Genes: (Ec_14_006780_1) or (Ec_03_003490_1) or (Ec_26_004320_2 and Ec_26_004320_1) or (Ec_16_004260_1)

3. Acetylene-allene isomerase
   a (3Z)-alk-3-enoyl-CoA ⇌ a (2E)-2-enoyl-CoA  (cytosol)
   Genes: (Ec_14_006530_1 and Ec_14_006530_2) or (Ec_28_002660_1) or (Ec_27_000860_1)

4. enoyl-CoA hydratase
   a (2E)-2-enoyl-CoA + H2O → a 2,3,4-saturated (3S)-3-hydroxyacyl-CoA  (cytosol)
   Genes: (Ec_16_003560_1) or (Ec_01_005510_1) or (Ec_19_004630_1) or (Ec_16_001250_1) or (Ec_14_006530_1 and Ec_14_006530_2) or (Ec_17_000320_1) or (Ec_14_003970_1) or (Ec_17_003190_1 and Ec_17_003190_2) or (Ec_27_000860_1) or (Ec_08_002280_1) or (Ec_27_003160_1) or (Ec_16_003560_1 and Ec_17_000320_1) or (Ec_20_003150_1)

5. (S)-3-hydroxyacyl-CoA:NAD+ oxidoreductase
   a 2,3,4-saturated (3S)-3-hydroxyacyl-CoA + NAD+ → a 2,3,4-saturated 3-oxoacyl-CoA + NADH + H+  (cytosol)
   Genes: (Ec_16_001250_1) or (Ec_18_002070_1) or (Ec_19_004630_1) or (Ec_19_005290_1) or (Ec_20_003790_1 and Ec_26_000920_1) or (Ec_14_006530_1 and Ec_14_006530_2) or (Ec_17_003190_1 and Ec_17_003190_2) or (Ec_01_008450_1) or (Ec_17_002410_1) or (Ec_09_002970_2 and Ec_09_002970_1)

6. 2-methylacetoacetyl-CoA thiolase [misleading]
   a 2,3,4-saturated 3-oxoacyl-CoA + CoA → a 2,3,4-saturated fatty acyl CoA + acetyl-CoA  (cytosol)
   Genes: (Ec_19_004630_1) or (Ec_26_003940_1 and Ec_26_003940_2) or (Ec_16_001250_1) or (Ec_24_000870_1) or (Ec_22_002850_1) or (Ec_09_002970_2 and Ec_09_002970_1) or (Ec_26_003940_2)

Genes: Ec_14_006780_1, Ec_03_003490_1, Ec_26_004320_2, Ec_26_004320_1, Ec_16_004260_1, Ec_03_003710_1, Ec_03_003740_1, Ec_00_002940_1, Ec_03_003740_2, Ec_01_001560_1, Ec_12_008720_1, Ec_26_002720_1, Ec_02_006430_1, Ec_14_006530_1, Ec_14_006530_2, Ec_28_002660_1, Ec_27_000860_1, Ec_16_003560_1, Ec_01_005510_1, Ec_19_004630_1, Ec_16_001250_1, Ec_17_000320_1, Ec_14_003970_1, Ec_17_003190_1, Ec_17_003190_2, Ec_08_002280_1, Ec_27_003160_1, Ec_20_003150_1, Ec_26_003940_1, Ec_26_003940_2, Ec_24_000870_1, Ec_22_002850_1, Ec_09_002970_2, Ec_09_002970_1, Ec_18_002070_1, Ec_19_005290_1, Ec_20_003790_1, Ec_26_000920_1, Ec_01_008450_1, Ec_17_002410_1

Subsystem: fatty acid beta-oxidation I